# Biosynthesis of nucleotide sugars - Antarcticirhabdus aurantiaca
KEGG pathway jav01250
Organism: Antarcticirhabdus aurantiaca (Prokaryotes > Bacteria > Alphaproteobacteria > Antarcticirhabdus)
Derived from the reference map by orthology, which does not show that the pathway is active here.
Class: Pathway map

[UDP-MurNAc biosynthesis, Fru-6P => UDP-MurNAc (module M00995, complete in this genome)]
1) D-Fructose 6-phosphate => D-Glucosamine 6-phosphate. L-Glutamine + D-Fructose 6-phosphate <=> L-Glutamate + D-Glucosamine 6-phosphate (R00768, EC 2.6.1.16). Catalysed by glutamine---fructose-6-phosphate transaminase (isomerizing): glmS (OXU80_12345), OXU80_15460.
2) D-Glucosamine 6-phosphate => alpha-D-Glucosamine 1-phosphate. alpha-D-Glucosamine 1-phosphate <=> D-Glucosamine 6-phosphate (R02060, EC 5.4.2.10). Catalysed by phosphoglucosamine mutase: glmM (OXU80_19700).
3) alpha-D-Glucosamine 1-phosphate => N-Acetyl-alpha-D-glucosamine 1-phosphate. Acetyl-CoA + alpha-D-Glucosamine 1-phosphate <=> CoA + N-Acetyl-alpha-D-glucosamine 1-phosphate (R05332, EC 2.3.1.157). Catalysed by bifunctional UDP-N-acetylglucosamine pyrophosphorylase / glucosamine-1-phosphate N-acetyltransferase: glmU (OXU80_12350).
4) N-Acetyl-alpha-D-glucosamine 1-phosphate => UDP-N-acetyl-alpha-D-glucosamine. UTP + N-Acetyl-alpha-D-glucosamine 1-phosphate <=> Diphosphate + UDP-N-acetyl-alpha-D-glucosamine (R00416, EC 2.7.7.23). Catalysed by bifunctional UDP-N-acetylglucosamine pyrophosphorylase / glucosamine-1-phosphate N-acetyltransferase: glmU.
5) UDP-N-acetyl-alpha-D-glucosamine => UDP-N-acetyl-3-(1-carboxyvinyl)-D-glucosamine. Phosphoenolpyruvate + UDP-N-acetyl-alpha-D-glucosamine <=> UDP-N-acetyl-3-(1-carboxyvinyl)-D-glucosamine + Orthophosphate (R00660, EC 2.5.1.7). Catalysed by UDP-N-acetylglucosamine 1-carboxyvinyltransferase: murA (OXU80_20570).
6) UDP-N-acetyl-3-(1-carboxyvinyl)-D-glucosamine => UDP-N-acetylmuramate. UDP-N-acetylmuramate + NAD+ <=> UDP-N-acetyl-3-(1-carboxyvinyl)-D-glucosamine + NADH + H+ (R03191, EC 1.3.1.98). Catalysed by UDP-N-acetylmuramate dehydrogenase: murB (OXU80_16780). Alternatively: UDP-N-acetylmuramate + NADP+ <=> UDP-N-acetyl-3-(1-carboxyvinyl)-D-glucosamine + NADPH + H+ (R03192, EC 1.3.1.98). Catalysed by UDP-N-acetylmuramate dehydrogenase: murB.

[dTDP-L-Rha biosynthesis, Glc-1P => dTDP-L-Rha (module M00793, complete in this genome)]
1) D-Glucose 1-phosphate => dTDP-glucose. dTTP + D-Glucose 1-phosphate <=> Diphosphate + dTDP-glucose (R02328, EC 2.7.7.24). Catalysed by glucose-1-phosphate thymidylyltransferase: rfbA (OXU80_00195).
2) dTDP-glucose => dTDP-4-oxo-6-deoxy-D-glucose. dTDP-glucose <=> dTDP-4-oxo-6-deoxy-D-glucose + H2O (R06513, EC 4.2.1.46). Catalysed by dTDP-glucose 4,6-dehydratase: rfbB (OXU80_00205), OXU80_10290.
3) dTDP-4-oxo-6-deoxy-D-glucose <=> dTDP-4-dehydro-beta-L-rhamnose (R06514, EC 5.1.3.13). Catalysed by dTDP-4-dehydrorhamnose 3,5-epimerase: rfbC (OXU80_00200).
4) dTDP-4-dehydro-beta-L-rhamnose => dTDP-L-rhamnose. dTDP-L-rhamnose + NADP+ <=> dTDP-4-dehydro-beta-L-rhamnose + NADPH + H+ (R02777, EC 1.1.1.133). Catalysed by dTDP-4-dehydrorhamnose reductase: rfbD (OXU80_00210).

[UDP-Glc biosynthesis, Glc => UDP-Glc (module M00549, complete in this genome)]
1) alpha-D-Glucose => alpha-D-Glucose 6-phosphate. ATP + alpha-D-Glucose <=> ADP + alpha-D-Glucose 6-phosphate (R01786, EC 2.7.1.2). Catalysed by glucokinase: OXU80_20500.
2) alpha-D-Glucose 6-phosphate => D-Glucose 1-phosphate. D-Glucose 1-phosphate <=> alpha-D-Glucose 6-phosphate (R00959, EC 5.4.2.2). Catalysed by phosphoglucomutase: OXU80_23070.
3) D-Glucose 1-phosphate => UDP-glucose. UTP + D-Glucose 1-phosphate <=> Diphosphate + UDP-glucose (R00289, EC 2.7.7.9). Catalysed by UTP--glucose-1-phosphate uridylyltransferase: galU (OXU80_10195).

[GDP-Man biosynthesis, Fru-6P => GDP-Man (module M01000, complete in this genome)]
1) D-Fructose 6-phosphate <=> D-Mannose 6-phosphate. D-Mannose 6-phosphate <=> D-Fructose 6-phosphate (R00772, EC 5.3.1.8). Catalysed by mannose-1-phosphate guanylyltransferase / mannose-6-phosphate isomerase: OXU80_00345, OXU80_02715.
2) D-Mannose 6-phosphate <=> D-Mannose 1-phosphate (R01818, EC 5.4.2.8). Catalysed by phosphomannomutase: OXU80_00340, OXU80_02710.
3) D-Mannose 1-phosphate => GDP-mannose. GTP + D-Mannose 1-phosphate <=> Diphosphate + GDP-mannose (R00885, EC 2.7.7.13). Catalysed by mannose-1-phosphate guanylyltransferase / mannose-6-phosphate isomerase: OXU80_00345, OXU80_02715.

[UDP-GlcA/GalA biosynthesis, UDP-Glc => UDP-GlcA => UDP-GalA (module M00999, complete in this genome)]
1) UDP-glucose => UDP-glucuronate. UDP-glucose + H2O + 2 NAD+ <=> UDP-glucuronate + 2 NADH + 2 H+ (R00286, EC 1.1.1.22). Catalysed by UDPglucose 6-dehydrogenase: OXU80_00355, OXU80_19605.
2) UDP-glucuronate <=> UDP-D-galacturonate (R01385, EC 5.1.3.6). Catalysed by UDP-glucuronate 4-epimerase: OXU80_00360.

[CMP-KDO biosynthesis, ribulose-5P => CMP-KDO (module M00063, partly present)]
1) D-Ribulose 5-phosphate => D-Arabinose 5-phosphate. D-Arabinose 5-phosphate <=> D-Ribulose 5-phosphate (R01530, EC 5.3.1.13). Catalysed by arabinose-5-phosphate isomerase: OXU80_22890.
2) D-Arabinose 5-phosphate => 3-Deoxy-D-manno-octulosonate 8-phosphate. 3-Deoxy-D-manno-octulosonate 8-phosphate + Orthophosphate <=> Phosphoenolpyruvate + D-Arabinose 5-phosphate + H2O (R03254, EC 2.5.1.55). Catalysed by 2-dehydro-3-deoxyphosphooctonate aldolase (KDO 8-P synthase): kdsA (OXU80_22785).
3) 3-Deoxy-D-manno-octulosonate 8-phosphate => 3-Deoxy-D-manno-octulosonate. Reaction R03350. No gene is listed for this step.
4) 3-Deoxy-D-manno-octulosonate => CMP-3-deoxy-D-manno-octulosonate. CTP + 3-Deoxy-D-manno-octulosonate <=> Diphosphate + CMP-3-deoxy-D-manno-octulosonate (R03351, EC 2.7.7.38). Catalysed by 3-deoxy-manno-octulosonate cytidylyltransferase (CMP-KDO synthetase): OXU80_08050.

[UDP-MurNAc biosynthesis, anhMurNAc => UDP-MurNAc (module M00996, partly present)]
1) 1,6-Anhydro-N-acetyl-beta-muramate => N-Acetylmuramic acid 6-phosphate. ATP + 1,6-Anhydro-N-acetyl-beta-muramate + H2O <=> ADP + N-Acetylmuramic acid 6-phosphate (R12755, EC 2.7.1.170). Catalysed by anhydro-N-acetylmuramic acid kinase: OXU80_07715.
2) N-Acetylmuramic acid 6-phosphate => N-Acetylmuramate. Reaction R11785. No gene is listed for this step.
3) N-Acetylmuramate => N-Acetylmuramic acid alpha-1-phosphate. N-Acetylmuramate + ATP <=> N-Acetylmuramic acid alpha-1-phosphate + ADP (R11024, EC 2.7.1.221). Catalysed by N-acetylmuramate 1-kinase: tsaE (OXU80_01800).
4) N-Acetylmuramic acid alpha-1-phosphate => UDP-N-acetylmuramate. N-Acetylmuramic acid alpha-1-phosphate + UTP <=> UDP-N-acetylmuramate + Diphosphate (R11025, EC 2.7.7.99). Catalysed by N-acetyl-alpha-D-muramate 1-phosphate uridylyltransferase: OXU80_01795.

[Further reactions]
CDP-3,6-dideoxy-D-glucose <=> CDP-3,6-dideoxy-D-mannose (R04266, EC 5.1.3.10). Catalysed by CDP-paratose 2-epimerase: OXU80_02980.
UDP-N-acetyl-alpha-D-glucosamine => UDP-N-acetyl-2-amino-2-deoxy-D-glucuronate. UDP-N-acetyl-alpha-D-glucosamine + 2 NAD+ + H2O <=> UDP-N-acetyl-2-amino-2-deoxy-D-glucuronate + 2 NADH + 2 H+ (R00421, EC 1.1.1.136). Catalysed by UDP-N-acetyl-D-glucosamine dehydrogenase: OXU80_25180.
UDP-2-acetamido-2-deoxy-alpha-D-ribo-hex-3-uluronate => UDP-2-acetamido-3-amino-2,3-dideoxy-alpha-D-glucuronate. UDP-2-acetamido-2-deoxy-alpha-D-ribo-hex-3-uluronate + L-Glutamate <=> UDP-2-acetamido-3-amino-2,3-dideoxy-alpha-D-glucuronate + 2-Oxoglutarate (R10141, EC 2.6.1.98). Catalysed by UDP-2-acetamido-2-deoxy-ribo-hexuluronate aminotransferase: OXU80_14790.
GDP-mannose => GDP-4-dehydro-6-deoxy-D-mannose. GDP-mannose <=> GDP-4-dehydro-6-deoxy-D-mannose + H2O (R00888, EC 4.2.1.47). Catalysed by GDPmannose 4,6-dehydratase: OXU80_00150, gmd (OXU80_00170).
UDP-glucuronate => UDP-D-xylose. UDP-glucuronate <=> UDP-D-xylose + CO2 (R01384, EC 4.1.1.35). Catalysed by UDP-glucuronate decarboxylase: OXU80_16245, OXU80_24505.
UDP-glucose <=> UDP-alpha-D-galactose (R00291, EC 5.1.3.2). Catalysed by UDP-glucose 4-epimerase: galE (OXU80_06695), OXU80_24455, OXU80_24520, OXU80_25700.
D-Glucose 1-phosphate => ADP-glucose. ATP + D-Glucose 1-phosphate <=> Diphosphate + ADP-glucose (R00948, EC 2.7.7.27). Catalysed by glucose-1-phosphate adenylyltransferase: glgC (OXU80_23060).
GDP-mannose => GDP-D-mannuronate. GDP-mannose + H2O + 2 NAD+ <=> GDP-D-mannuronate + 2 NADH + 2 H+ (R00880, EC 1.1.1.132). Catalysed by GDP-mannose 6-dehydrogenase: OXU80_00280.
GDP-mannose <=> GDP-L-galactose (R00889, EC 5.1.3.18). Catalysed by GDP-D-mannose 3', 5'-epimerase: OXU80_24520.
GDP-mannose <=> GDP-L-gulose (R07672, EC 5.1.3.18). Catalysed by GDP-D-mannose 3', 5'-epimerase: OXU80_24520.
dTDP-6-deoxy-beta-L-talose <=> dTDP-L-rhamnose (R10279, EC 5.1.3.25). Catalysed by dTDP-L-rhamnose 4-epimerase: OXU80_02985.
alpha-D-Glucose 6-phosphate <=> D-Fructose 6-phosphate (R13199, EC 5.3.1.9). Catalysed by glucose-6-phosphate isomerase: pgi (OXU80_23050).
UDP-glucose => UDP-6-sulfoquinovose. UDP-glucose + Sulfite <=> UDP-6-sulfoquinovose + H2O (R05775, EC 3.13.1.1). Catalysed by UDP-sulfoquinovose synthase: OXU80_25635.
N-Acetyl-D-glucosamine => N-Acetyl-alpha-D-glucosamine 1-phosphate. N-Acetyl-D-glucosamine + ATP <=> N-Acetyl-alpha-D-glucosamine 1-phosphate + ADP (R08968, EC 2.7.1.162, 2.7.1.-). Catalysed by N-acetylmuramate 1-kinase: tsaE.
D-Fructose => D-Fructose 6-phosphate. ATP + D-Fructose <=> ADP + D-Fructose 6-phosphate (R00760, EC 2.7.1.4). Catalysed by fructokinase: OXU80_17085.

[Modules complete in this genome]
UDP-Glc biosynthesis, Glc => UDP-Glc (M00549)
dTDP-L-Rha biosynthesis, Glc-1P => dTDP-L-Rha (M00793)
UDP-GlcNAc biosynthesis, prokaryotes, Fru-6P => UDP-GlcNAc (M00909)
UDP-MurNAc biosynthesis, Fru-6P => UDP-MurNAc (M00995)
UDP-GlcA/GalA biosynthesis, UDP-Glc => UDP-GlcA => UDP-GalA (M00999)
GDP-Man biosynthesis, Fru-6P => GDP-Man (M01000)
